A KEGG organism pathway
Organism: Pimephales promelas (fathead minnow) (Eukaryotes > Animals > Fishes > Cypriniformes) (part 2 of 14)
The steps and any description are KEGG's general ones. This genome's genes are matched to them by orthology.

Reaction sequence 5:
Step 2: Citrate <=> Isocitrate. Citrate <=> cis-Aconitate + H2O (R01325, EC 4.2.1.3). Catalysed by aconitate hydratase: aco1 (120477386), aco2 (120488756). Then: Isocitrate <=> cis-Aconitate + H2O (R01900, EC 4.2.1.3). Catalysed by aconitate hydratase: aco1, aco2. Alternatively: Citrate <=> Isocitrate (R01324, EC 4.2.1.3). Catalysed by aconitate hydratase: aco1, aco2.
Step 3: Isocitrate <=> 2-Oxoglutarate. Isocitrate + NADP+ <=> Oxalosuccinate + NADPH + H+ (R01899, EC 1.1.1.42). Catalysed by isocitrate dehydrogenase: idh1 (120486528), idh2 (120487637). Then: Oxalosuccinate <=> 2-Oxoglutarate + CO2 (R00268, EC 1.1.1.42). Catalysed by isocitrate dehydrogenase: idh1, idh2. Alternatively: Isocitrate + NADP+ <=> 2-Oxoglutarate + CO2 + NADPH + H+ (R00267, EC 1.1.1.42). Catalysed by isocitrate dehydrogenase: idh1, idh2. Alternatively: Isocitrate + NAD+ <=> 2-Oxoglutarate + CO2 + NADH + H+ (R00709, EC 1.1.1.41). Catalysed by isocitrate dehydrogenase (NAD+): idh3a (120460190), idh3g (120463256), idh3b (120490745).
Step 4: 2-Oxoglutarate + Enzyme N6-(lipoyl)lysine => [Dihydrolipoyllysine-residue succinyltransferase] S-succinyldihydrolipoyllysine. 2-Oxoglutarate + Thiamin diphosphate <=> 3-Carboxy-1-hydroxypropyl-ThPP + CO2 (R00621, EC 1.2.4.2). Catalysed by 2-oxoglutarate dehydrogenase E1 component: ogdha (120474861), ogdhl (120479612), ogdhb (120482239). Then: 3-Carboxy-1-hydroxypropyl-ThPP + Enzyme N6-(lipoyl)lysine <=> [Dihydrolipoyllysine-residue succinyltransferase] S-succinyldihydrolipoyllysine + Thiamin diphosphate (R03316, EC 1.2.4.2). Catalysed by 2-oxoglutarate dehydrogenase E1 component: ogdha, ogdhl, ogdhb. Alternatively: 2-Oxoglutarate + Enzyme N6-(lipoyl)lysine <=> [Dihydrolipoyllysine-residue succinyltransferase] S-succinyldihydrolipoyllysine + CO2 (R01700, EC 1.2.4.2). Catalysed by 2-oxoglutarate dehydrogenase E1 component: ogdha, ogdhl, ogdhb.
Step 5: [Dihydrolipoyllysine-residue succinyltransferase] S-succinyldihydrolipoyllysine => Succinyl-CoA + Enzyme N6-(dihydrolipoyl)lysine. Succinyl-CoA + Enzyme N6-(dihydrolipoyl)lysine <=> CoA + [Dihydrolipoyllysine-residue succinyltransferase] S-succinyldihydrolipoyllysine (R02570, EC 2.3.1.61). Catalysed by 2-oxoglutarate dehydrogenase E2 component (dihydrolipoamide succinyltransferase): dlst (120462433).
Step 6: Enzyme N6-(dihydrolipoyl)lysine <=> Enzyme N6-(lipoyl)lysine. Enzyme N6-(dihydrolipoyl)lysine + NAD+ <=> Enzyme N6-(lipoyl)lysine + NADH + H+ (R07618, EC 1.8.1.4). Catalysed by dihydrolipoyl dehydrogenase: dld (120460372).
Step 7: Succinyl-CoA <=> Succinate. GTP + Succinate + CoA <=> GDP + Orthophosphate + Succinyl-CoA (R00432, EC 6.2.1.4). Catalysed by succinyl-CoA synthetase alpha subunit: suclg1 (120491450); succinyl-CoA synthetase beta subunit: suclg2 (120480302), sucla2 (120491680). Alternatively: ITP + Succinate + CoA <=> IDP + Orthophosphate + Succinyl-CoA (R00727, EC 6.2.1.4). Catalysed by succinyl-CoA synthetase alpha subunit: suclg1; succinyl-CoA synthetase beta subunit: suclg2, sucla2.
Step 8: Succinate <=> Fumarate. Quinone + Succinate <=> Hydroquinone + Fumarate (R02164, EC 1.3.5.1). Catalysed by succinate dehydrogenase (ubiquinone) flavoprotein subunit: sdha (120483610); succinate dehydrogenase (ubiquinone) iron-sulfur subunit: 120462917, sdhb (120486475); succinate dehydrogenase (ubiquinone) cytochrome b560 subunit: sdhc (120495458); succinate dehydrogenase (ubiquinone) membrane anchor subunit: sdhdb (120478919).
Step 9: Fumarate <=> (S)-Malate. (S)-Malate <=> Fumarate + H2O (R01082, EC 4.2.1.2). Catalysed by fumarate hydratase, class II: fh (120462690).
Step 10: (S)-Malate <=> Oxaloacetate. (S)-Malate + NAD+ <=> Oxaloacetate + NADH + H+ (R00342, EC 1.1.1.37). Catalysed by malate dehydrogenase: mdh1ab (120464434), mdh1aa (120489787); malate dehydrogenase: mdh2 (120482849).

Reaction sequence 6:
Step 1: beta-D-Glucose 6-phosphate <=> D-Glucono-1,5-lactone 6-phosphate. beta-D-Glucose 6-phosphate + NADP+ <=> D-Glucono-1,5-lactone 6-phosphate + NADPH + H+ (R02736, EC 1.1.1.363, 1.1.1.49). Catalysed by glucose-6-phosphate 1-dehydrogenase: g6pd (120488160); hexose-6-phosphate dehydrogenase: h6pd (120459825). Alternatively: beta-D-Glucose 6-phosphate + NAD+ <=> D-Glucono-1,5-lactone 6-phosphate + NADH + H+ (R10907, EC 1.1.1.363). Catalysed by glucose-6-phosphate 1-dehydrogenase: g6pd.
Step 2: D-Glucono-1,5-lactone 6-phosphate <=> 6-Phospho-D-gluconate. D-Glucono-1,5-lactone 6-phosphate + H2O <=> 6-Phospho-D-gluconate (R02035, EC 3.1.1.31). Catalysed by 6-phosphogluconolactonase: pgls (120473049); hexose-6-phosphate dehydrogenase: h6pd.
Step 3: 6-Phospho-D-gluconate <=> D-Ribulose 5-phosphate. 6-Phospho-D-gluconate + NADP+ <=> D-Ribulose 5-phosphate + CO2 + NADPH + H+ (R01528, EC 1.1.1.44). Catalysed by 6-phosphogluconate dehydrogenase: pgd (120463712). Alternatively: 6-Phospho-D-gluconate + NAD+ <=> D-Ribulose 5-phosphate + CO2 + NADH + H+ (R10221, EC 1.1.1.343). Catalysed by 6-phosphogluconate dehydrogenase: pgd.
Step 4: D-Ribulose 5-phosphate <=> D-Xylulose 5-phosphate (R01529, EC 5.1.3.1). Catalysed by ribulose-phosphate 3-epimerase: rpe (120461132).
Step 5: From the product of step 3: D-Ribulose 5-phosphate <=> D-Ribose 5-phosphate. D-Ribose 5-phosphate <=> D-Ribulose 5-phosphate (R01056, EC 5.3.1.6). Catalysed by ribose 5-phosphate isomerase A: rpia (120479863).
Step 6: D-Ribose 5-phosphate + D-Xylulose 5-phosphate <=> Sedoheptulose 7-phosphate + D-Glyceraldehyde 3-phosphate. Sedoheptulose 7-phosphate + D-Glyceraldehyde 3-phosphate <=> D-Ribose 5-phosphate + D-Xylulose 5-phosphate (R01641, EC 2.2.1.1). Catalysed by transketolase: tktb (120463042), tkta (120480510).
Step 7: Sedoheptulose 7-phosphate + D-Glyceraldehyde 3-phosphate <=> D-Erythrose 4-phosphate + D-Fructose 6-phosphate (R08575, EC 2.2.1.2). Catalysed by transaldolase: taldo1 (120459976).
Step 8: D-Erythrose 4-phosphate + D-Xylulose 5-phosphate <=> D-Fructose 6-phosphate + D-Glyceraldehyde 3-phosphate. D-Fructose 6-phosphate + D-Glyceraldehyde 3-phosphate <=> D-Erythrose 4-phosphate + D-Xylulose 5-phosphate (R01067, EC 2.2.1.1). Catalysed by transketolase: tktb, tkta.
Step 9: D-Fructose 6-phosphate <=> alpha-D-Glucose 6-phosphate. alpha-D-Glucose 6-phosphate <=> D-Fructose 6-phosphate (R13199, EC 5.3.1.9). Catalysed by glucose-6-phosphate isomerase: gpia (120468185), gpib (120487590).
Step 10: alpha-D-Glucose 6-phosphate <=> beta-D-Glucose 6-phosphate (R02739, EC 5.3.1.9). Catalysed by glucose-6-phosphate isomerase: gpia, gpib.

Reaction sequence 7:
Step 1: alpha-D-Glucose <=> alpha-D-Glucose 6-phosphate. ATP + alpha-D-Glucose <=> ADP + alpha-D-Glucose 6-phosphate (R01786, EC 2.7.1.1, 2.7.1.2). Catalysed by hexokinase: hk2 (120469620), hkdc1 (120479693), hk1 (120479694); glucokinase: gck (120473515). Alternatively: alpha-D-Glucose + ADP <=> alpha-D-Glucose 6-phosphate + AMP (R09085, EC 2.7.1.147). Catalysed by ADP-dependent glucokinase: adpgk (120460371), adpgk2 (120480390).
Step 2: alpha-D-Glucose 6-phosphate <=> D-Fructose 6-phosphate. Reaction R13199 (gpia, gpib), as in step 9 of reaction sequence 6.
Step 3: D-Fructose 6-phosphate <=> D-Fructose 1,6-bisphosphate. ATP + D-Fructose 6-phosphate <=> ADP + D-Fructose 1,6-bisphosphate (R00756, EC 2.7.1.11). Catalysed by 6-phosphofructokinase 1: pfkma (120462774), pfkpa (120475803), pfkpb (120483116), pfkla (120486984), pfkmb (120491374), pfklb (120491957).
Step 4: D-Fructose 1,6-bisphosphate <=> Glycerone phosphate + D-Glyceraldehyde 3-phosphate (R01068, EC 4.1.2.13). Catalysed by fructose-bisphosphate aldolase, class I: 120469013, aldoab (120469036), aldoca (120479000), aldob (120481581), aldoaa (120489939), aldocb (120490887).
Step 5: Glycerone phosphate <=> D-Glyceraldehyde 3-phosphate. D-Glyceraldehyde 3-phosphate <=> Glycerone phosphate (R01015, EC 5.3.1.1). Catalysed by triosephosphate isomerase (TIM): tpi1b (120484293), tpi1a (120485626).
Step 6: D-Glyceraldehyde 3-phosphate <=> 3-Phospho-D-glyceroyl phosphate. D-Glyceraldehyde 3-phosphate + Orthophosphate + NAD+ <=> 3-Phospho-D-glyceroyl phosphate + NADH + H+ (R01061, EC 1.2.1.12). Catalysed by glyceraldehyde 3-phosphate dehydrogenase (phosphorylating): gapdh (120495043); glyceraldehyde-3-phosphate dehydrogenase (phosphorylating), spermatogenic: gapdhs (120462275), 120475130.
Step 7: 3-Phospho-D-glyceroyl phosphate <=> 3-Phospho-D-glycerate. ATP + 3-Phospho-D-glycerate <=> ADP + 3-Phospho-D-glyceroyl phosphate (R01512, EC 2.7.2.3). Catalysed by phosphoglycerate kinase: pgk1 (120482701).
Step 8: 3-Phospho-D-glycerate <=> 2-Phospho-D-glycerate. 2-Phospho-D-glycerate <=> 3-Phospho-D-glycerate (R01518, EC 5.4.2.11). Catalysed by 2,3-bisphosphoglycerate-dependent phosphoglycerate mutase: pgam1a (120479719), pgam1b (120488300), pgam2 (120490626); bisphosphoglycerate/phosphoglycerate mutase: bpgm (120469137).
Step 9: 2-Phospho-D-glycerate <=> Phosphoenolpyruvate. 2-Phospho-D-glycerate <=> Phosphoenolpyruvate + H2O (R00658, EC 4.2.1.11). Catalysed by enolase 1/2/3: eno1a (120463680), eno3 (120484087), eno2 (120485625), eno1b (120491495); enolase 4: eno4 (120478186).
Step 10: Phosphoenolpyruvate <=> Pyruvate. ATP + Pyruvate <=> ADP + Phosphoenolpyruvate (R00200, EC 2.7.1.40). Catalysed by pyruvate kinase: pkmb (120469046), pkma (120487632), pklr (120491101).

Reaction sequence 8:
Step 1: Dolichyl phosphate D-mannose + [Protein]-L-serine <=> (Man)1 (Ser/Thr)1. Dolichyl phosphate D-mannose + [Protein]-L-serine <=> Dolichyl phosphate + G13027 (R07620, EC 2.4.1.109). Catalysed by dolichyl-phosphate-mannose-protein mannosyltransferase: pomt1 (120472034), pomt2 (120477059).
Step 2: (Man)1 (Ser/Thr)1 <=> (GlcNAc)1 (Man)1 (Ser/Thr)1. UDP-N-acetyl-D-glucosamine + G13027 <=> UDP + G13087 (R11407, EC 2.4.1.312). Catalysed by protein O-mannose beta-1,4-N-acetylglucosaminyltransferase: pomgnt2 (120495143).
Step 3: (GlcNAc)1 (Man)1 (Ser/Thr)1 <=> O-mannose core M3. G13087 + UDP-N-acetyl-D-galactosamine <=> O-mannose core M3 + UDP (R12292, EC 2.4.1.313). Catalysed by beta-1,3-N-acetylgalactosaminyltransferase 2: b3galnt2 (120461138).
Step 4: O-mannose core M3 <=> Phospho-core M3. O-mannose core M3 + ATP <=> Phospho-core M3 + ADP (R12293, EC 2.7.1.183). Catalysed by glycoprotein-mannosyl O6-kinase: pomk (120479678).
Step 5: New starting compound: CTP + D-Ribitol 5-phosphate <=> CDP-ribitol. CTP + D-Ribitol 5-phosphate <=> Diphosphate + CDP-ribitol (R02921, EC 2.7.7.40). Catalysed by D-ribitol-5-phosphate cytidylyltransferase: crppa (120477887).
Step 6: CDP-ribitol + Phospho-core M3 <=> (GalNAc)1 (GlcNAc)1 (Man)1 (Rib-ol)1 (P)2 (Ser/Thr)1. Phospho-core M3 + CDP-ribitol <=> G13093 + CMP (R12294, EC 2.7.8.-). Catalysed by fukutin: fktn (120472099).
Step 7: (GalNAc)1 (GlcNAc)1 (Man)1 (Rib-ol)1 (P)2 (Ser/Thr)1 <=> (GalNAc)1 (GlcNAc)1 (Man)1 (Rib-ol)2 (P)3 (Ser/Thr)1. G13093 + CDP-ribitol <=> G13094 + CMP (R12295, EC 2.7.8.-). Catalysed by fukutin-related protein: fkrp (120479026).
Step 8: (GalNAc)1 (GlcNAc)1 (Man)1 (Rib-ol)2 (P)3 (Ser/Thr)1 <=> (GalNAc)1 (GlcNAc)1 (Man)1 (Rib-ol)2 (Xyl)1 (P)3 (Ser/Thr)1. UDP-D-xylose + G13094 <=> UDP + G13095 (R12244, EC 2.4.2.61). Catalysed by alpha-dystroglycan beta1,4-xylosyltransferase: rxylt1 (120462030).
Step 9: (GalNAc)1 (GlcNAc)1 (Man)1 (Rib-ol)2 (Xyl)1 (P)3 (Ser/Thr)1 <=> (GalNAc)1 (GlcA)1 (GlcNAc)1 (Man)1 (Rib-ol)2 (Xyl)1 (P)3 (Ser/Thr)1. G13095 + UDP-D-glucuronate <=> G13096 + UDP (R12296, EC 2.4.1.-). Catalysed by beta-1,4-glucuronyltransferase 1: b4gat1 (120469823).
Step 10: (GalNAc)1 (GlcA)1 (GlcNAc)1 (Man)1 (Rib-ol)2 (Xyl)1 (P)3 (Ser/Thr)1 <=> (GalNAc)1 (GlcA)1 (GlcNAc)1 (Man)1 (Rib-ol)2 (Xyl)2 (P)3 (Ser/Thr)1. G13096 + UDP-D-xylose <=> G13097 + UDP (R12297, EC 2.4.2.-). Catalysed by glycosyltransferase-like protein LARGE: large2 (120459968), large1 (120466826).
Step 11: (GalNAc)1 (GlcA)1 (GlcNAc)1 (Man)1 (Rib-ol)2 (Xyl)2 (P)3 (Ser/Thr)1 <=> (GalNAc)1 (GlcA)2 (GlcNAc)1 (Man)1 (Rib-ol)2 (Xyl)2 (P)3 (Ser/Thr)1. G13097 + UDP-D-glucuronate <=> G13098 + UDP (R12298, EC 2.4.1.-). Catalysed by glycosyltransferase-like protein LARGE: large2, large1.

Reaction sequence 9 (genes listed for only part of it):
Step 1: 5-Phospho-alpha-D-ribose 1-diphosphate + L-Glutamine <=> 5-Phosphoribosylamine. 5-Phosphoribosylamine + Diphosphate + L-Glutamate <=> L-Glutamine + 5-Phospho-alpha-D-ribose 1-diphosphate + H2O (R01072, EC 2.4.2.14). Catalysed by amidophosphoribosyltransferase: ppat (120493432).
Step 2: 5-Phosphoribosylamine <=> 5'-Phosphoribosylglycinamide. ATP + 5-Phosphoribosylamine + Glycine <=> ADP + Orthophosphate + 5'-Phosphoribosylglycinamide (R04144, EC 6.3.4.13). Catalysed by phosphoribosylamine--glycine ligase / phosphoribosylglycinamide formyltransferase / phosphoribosylformylglycinamidine cyclo-ligase: gart (120460481).
Step 3: 5'-Phosphoribosylglycinamide <=> 5'-Phosphoribosyl-N-formylglycinamide. 10-Formyltetrahydrofolate + 5'-Phosphoribosylglycinamide <=> Tetrahydrofolate + 5'-Phosphoribosyl-N-formylglycinamide (R04325, EC 2.1.2.2). Catalysed by phosphoribosylamine--glycine ligase / phosphoribosylglycinamide formyltransferase / phosphoribosylformylglycinamidine cyclo-ligase: gart.
Step 4: 5'-Phosphoribosyl-N-formylglycinamide <=> 2-(Formamido)-N1-(5'-phosphoribosyl)acetamidine. ATP + 5'-Phosphoribosyl-N-formylglycinamide + L-Glutamine + H2O <=> ADP + Orthophosphate + 2-(Formamido)-N1-(5'-phosphoribosyl)acetamidine + L-Glutamate (R04463, EC 6.3.5.3). Catalysed by phosphoribosylformylglycinamidine synthase: pfas (120493985).
Step 5: 2-(Formamido)-N1-(5'-phosphoribosyl)acetamidine <=> Aminoimidazole ribotide. ATP + 2-(Formamido)-N1-(5'-phosphoribosyl)acetamidine <=> ADP + Orthophosphate + Aminoimidazole ribotide (R04208, EC 6.3.3.1). Catalysed by phosphoribosylamine--glycine ligase / phosphoribosylglycinamide formyltransferase / phosphoribosylformylglycinamidine cyclo-ligase: gart.
Step 6: Aminoimidazole ribotide <=> 5-Carboxyamino-1-(5-phospho-D-ribosyl)imidazole. Reaction R07404. No gene is listed for this step.
Step 7: 5-Carboxyamino-1-(5-phospho-D-ribosyl)imidazole <=> 1-(5-Phospho-D-ribosyl)-5-amino-4-imidazolecarboxylate. Reaction R07405. No gene is listed for this step.
- Alternative to steps 6-7: Aminoimidazole ribotide <=> 1-(5-Phospho-D-ribosyl)-5-amino-4-imidazolecarboxylate. 1-(5-Phospho-D-ribosyl)-5-amino-4-imidazolecarboxylate <=> Aminoimidazole ribotide + CO2 (R04209, EC 4.1.1.21). Catalysed by phosphoribosylaminoimidazole carboxylase / phosphoribosylaminoimidazole-succinocarboxamide synthase: paics (120493429).
Step 8: 1-(5-Phospho-D-ribosyl)-5-amino-4-imidazolecarboxylate <=> 1-(5'-Phosphoribosyl)-5-amino-4-(N-succinocarboxamide)-imidazole. ATP + 1-(5-Phospho-D-ribosyl)-5-amino-4-imidazolecarboxylate + L-Aspartate <=> ADP + Orthophosphate + 1-(5'-Phosphoribosyl)-5-amino-4-(N-succinocarboxamide)-imidazole (R04591, EC 6.3.2.6). Catalysed by phosphoribosylaminoimidazole carboxylase / phosphoribosylaminoimidazole-succinocarboxamide synthase: paics.
Step 9: 1-(5'-Phosphoribosyl)-5-amino-4-(N-succinocarboxamide)-imidazole <=> 1-(5'-Phosphoribosyl)-5-amino-4-imidazolecarboxamide. 1-(5'-Phosphoribosyl)-5-amino-4-(N-succinocarboxamide)-imidazole <=> Fumarate + 1-(5'-Phosphoribosyl)-5-amino-4-imidazolecarboxamide (R04559, EC 4.3.2.2). Catalysed by adenylosuccinate lyase: adsl (120489993).
Step 10: 1-(5'-Phosphoribosyl)-5-amino-4-imidazolecarboxamide <=> 1-(5'-Phosphoribosyl)-5-formamido-4-imidazolecarboxamide. 10-Formyltetrahydrofolate + 1-(5'-Phosphoribosyl)-5-amino-4-imidazolecarboxamide <=> Tetrahydrofolate + 1-(5'-Phosphoribosyl)-5-formamido-4-imidazolecarboxamide (R04560, EC 2.1.2.3). Catalysed by phosphoribosylaminoimidazolecarboxamide formyltransferase / IMP cyclohydrolase: atic (120494773).
Step 11: 1-(5'-Phosphoribosyl)-5-formamido-4-imidazolecarboxamide <=> IMP. IMP + H2O <=> 1-(5'-Phosphoribosyl)-5-formamido-4-imidazolecarboxamide (R01127, EC 3.5.4.10). Catalysed by phosphoribosylaminoimidazolecarboxamide formyltransferase / IMP cyclohydrolase: atic.

Reaction sequence 10:
Step 1: L-Lysine <=> N6-(L-1,3-Dicarboxypropyl)-L-lysine. N6-(L-1,3-Dicarboxypropyl)-L-lysine + NADP+ + H2O <=> L-Lysine + 2-Oxoglutarate + NADPH + H+ (R00716, EC 1.5.1.8). Catalysed by alpha-aminoadipic semialdehyde synthase: aass (120469052).
Step 2: N6-(L-1,3-Dicarboxypropyl)-L-lysine <=> L-2-Aminoadipate 6-semialdehyde. N6-(L-1,3-Dicarboxypropyl)-L-lysine + NAD+ + H2O <=> L-Glutamate + L-2-Aminoadipate 6-semialdehyde + NADH + H+ (R02313, EC 1.5.1.9). Catalysed by alpha-aminoadipic semialdehyde synthase: aass.
Step 3: L-2-Aminoadipate 6-semialdehyde <=> L-2-Aminoadipate. L-2-Aminoadipate 6-semialdehyde + NAD+ + H2O <=> L-2-Aminoadipate + NADH + H+ (R03102, EC 1.2.1.31). Catalysed by aldehyde dehydrogenase family 7 member A1: aldh7a1 (120479733). Alternatively: L-2-Aminoadipate 6-semialdehyde + NADP+ + H2O <=> L-2-Aminoadipate + NADPH + H+ (R03103, EC 1.2.1.31). Catalysed by aldehyde dehydrogenase family 7 member A1: aldh7a1.
Step 4: L-2-Aminoadipate <=> 2-Oxoadipate. L-2-Aminoadipate + 2-Oxoglutarate <=> 2-Oxoadipate + L-Glutamate (R01939, EC 2.6.1.39). Catalysed by kynurenine/2-aminoadipate aminotransferase: aadat (120470199).
Step 5: 2-Oxoadipate + Enzyme N6-(lipoyl)lysine => [Dihydrolipoyllysine-residue succinyltransferase] S-glutaryldihydrolipoyllysine. 2-Oxoadipate + Enzyme N6-(lipoyl)lysine <=> [Dihydrolipoyllysine-residue succinyltransferase] S-glutaryldihydrolipoyllysine + CO2 (R01940, EC 1.2.4.-). Catalysed by 2-oxoadipate dehydrogenase E1 component: dhtkd1 (120475341). Alternatively: 2-Oxoadipate + Thiamin diphosphate <=> 4-Carboxy-1-hydroxybutyryl-ThPP + CO2 (R13166, EC 1.2.4.-). Catalysed by 2-oxoadipate dehydrogenase E1 component: dhtkd1. Then: 4-Carboxy-1-hydroxybutyryl-ThPP + Enzyme N6-(lipoyl)lysine <=> [Dihydrolipoyllysine-residue succinyltransferase] S-glutaryldihydrolipoyllysine + Thiamin diphosphate (R13167, EC 1.2.4.-). Catalysed by 2-oxoadipate dehydrogenase E1 component: dhtkd1.
Step 6: [Dihydrolipoyllysine-residue succinyltransferase] S-glutaryldihydrolipoyllysine => Glutaryl-CoA. Glutaryl-CoA + Enzyme N6-(dihydrolipoyl)lysine <=> CoA + [Dihydrolipoyllysine-residue succinyltransferase] S-glutaryldihydrolipoyllysine (R02571, EC 2.3.1.61). Catalysed by 2-oxoglutarate dehydrogenase E2 component (dihydrolipoamide succinyltransferase): dlst.
- Alternative to steps 5-6: 2-Oxoadipate <=> Glutaryl-CoA. 2-Oxoadipate + CoA + NAD+ <=> Glutaryl-CoA + CO2 + NADH + H+ (R01933, EC 1.2.1.-). Catalysed by dihydrolipoyl dehydrogenase: dld; 2-oxoglutarate dehydrogenase E2 component (dihydrolipoamide succinyltransferase): dlst; 2-oxoadipate dehydrogenase E1 component: dhtkd1.
Step 7: New starting compound: Enzyme N6-(dihydrolipoyl)lysine <=> Enzyme N6-(lipoyl)lysine. Reaction R07618 (dld), as in step 6 of reaction sequence 5.
Step 8: From the product of step 6: Glutaryl-CoA <=> Crotonoyl-CoA. Glutaryl-CoA + Electron-transferring flavoprotein <=> Crotonoyl-CoA + Reduced electron-transferring flavoprotein + CO2 (R02488, EC 1.3.8.6). Catalysed by glutaryl-CoA dehydrogenase: gcdhb (120473095), gcdha (120473797).
Step 9: Crotonoyl-CoA <=> (S)-3-Hydroxybutanoyl-CoA. Reaction R03026 (echs1, ehhadh, hadhaa, hadhab), as in step 26 of reaction sequence 2.
Step 10: (S)-3-Hydroxybutanoyl-CoA <=> Acetoacetyl-CoA. Reaction R01975 (hadh, ehhadh), as in step 27 of reaction sequence 2.

Reaction sequence 11 (genes listed for only part of it):
Step 1: L-Methionine <=> S-Adenosyl-L-methionine. Orthophosphate + Diphosphate + S-Adenosyl-L-methionine <=> ATP + L-Methionine + H2O (R00177, EC 2.5.1.6). Catalysed by S-adenosylmethionine synthetase: mat1a (120461998), mat2ab (120472215), mat2aa (120481701), mat2al (120482936), mat2b (120494589).
Step 2: S-Adenosyl-L-methionine <=> S-Adenosylmethioninamine. S-Adenosyl-L-methionine + H+ <=> S-Adenosylmethioninamine + CO2 (R00178, EC 4.1.1.50). Catalysed by S-adenosylmethionine decarboxylase: amd1 (120475535).
Step 3: S-Adenosylmethioninamine <=> 5'-Methylthioadenosine. S-Adenosylmethioninamine + Putrescine <=> 5'-Methylthioadenosine + Spermidine (R01920, EC 2.5.1.16). Catalysed by spermidine synthase: srm (120463140).
Step 4: 5'-Methylthioadenosine <=> 5-Methylthio-D-ribose. Reaction R01401. No gene is listed for this step.
Step 5: 5-Methylthio-D-ribose <=> S-Methyl-5-thio-D-ribose 1-phosphate. Reaction R04143. No gene is listed for this step.
- Alternative to steps 4-5: 5'-Methylthioadenosine <=> S-Methyl-5-thio-D-ribose 1-phosphate. 5'-Methylthioadenosine + Orthophosphate <=> Adenine + S-Methyl-5-thio-D-ribose 1-phosphate (R01402, EC 2.4.2.28). Catalysed by 5'-methylthioadenosine phosphorylase: mtap (120494936); purine-nucleoside/S-methyl-5'-thioadenosine phosphorylase / adenosine deaminase: lacc1 (120487358).
Step 6: S-Methyl-5-thio-D-ribose 1-phosphate <=> S-Methyl-5-thio-D-ribulose 1-phosphate (R04420, EC 5.3.1.23). Catalysed by methylthioribose-1-phosphate isomerase: mri1 (120488044).
Step 7: S-Methyl-5-thio-D-ribulose 1-phosphate <=> 2,3-Diketo-5-methylthiopentyl-1-phosphate. S-Methyl-5-thio-D-ribulose 1-phosphate <=> 2,3-Diketo-5-methylthiopentyl-1-phosphate + H2O (R07392, EC 4.2.1.109). Catalysed by methylthioribulose-1-phosphate dehydratase: apip (120464839).
Step 8: 2,3-Diketo-5-methylthiopentyl-1-phosphate <=> 2-Hydroxy-3-keto-5-methylthiopentenyl-1-phosphate. Reaction R07393. No gene is listed for this step.
Step 9: 2-Hydroxy-3-keto-5-methylthiopentenyl-1-phosphate <=> 1,2-Dihydroxy-5-(methylthio)pent-1-en-3-one. Reaction R07394. No gene is listed for this step.
- Alternative to steps 8-9: 2,3-Diketo-5-methylthiopentyl-1-phosphate <=> 1,2-Dihydroxy-5-(methylthio)pent-1-en-3-one. 2,3-Diketo-5-methylthiopentyl-1-phosphate + H2O <=> 1,2-Dihydroxy-5-(methylthio)pent-1-en-3-one + Orthophosphate (R07395, EC 3.1.3.77). Catalysed by enolase-phosphatase E1: enoph1 (120481825).
Step 10: 1,2-Dihydroxy-5-(methylthio)pent-1-en-3-one <=> 4-Methylthio-2-oxobutanoic acid. 1,2-Dihydroxy-5-(methylthio)pent-1-en-3-one + Oxygen <=> 4-Methylthio-2-oxobutanoic acid + Formate (R07364, EC 1.13.11.54). Catalysed by 1,2-dihydroxy-3-keto-5-methylthiopentene dioxygenase: adi1 (120462423).
Step 11: 4-Methylthio-2-oxobutanoic acid <=> L-Methionine. 4-Methylthio-2-oxobutanoic acid + L-Glutamate <=> L-Methionine + 2-Oxoglutarate (R07396, EC 2.6.1.5). Catalysed by tyrosine aminotransferase: tat (120462039).

Reaction sequence 12:
Step 1: L-Leucine <=> 4-Methyl-2-oxopentanoate. L-Leucine + 2-Oxoglutarate <=> 4-Methyl-2-oxopentanoate + L-Glutamate (R01090, EC 2.6.1.42). Catalysed by branched-chain amino acid aminotransferase: bcat1 (120477042), bcat2 (120489797).
Step 2: 4-Methyl-2-oxopentanoate + Enzyme N6-(lipoyl)lysine => [Dihydrolipoyllysine-residue (2-methylpropanoyl)transferase] S-(3-methylbutanoyl)dihydrolipoyllysine. 4-Methyl-2-oxopentanoate + Thiamin diphosphate <=> 3-Methyl-1-hydroxybutyl-ThPP + CO2 (R07601, EC 1.2.4.4). Catalysed by 2-oxoisovalerate dehydrogenase E1 component subunit alpha: bckdha (120487806); 2-oxoisovalerate dehydrogenase E1 component subunit beta: bckdhb (120462684). Then: 3-Methyl-1-hydroxybutyl-ThPP + Enzyme N6-(lipoyl)lysine <=> [Dihydrolipoyllysine-residue (2-methylpropanoyl)transferase] S-(3-methylbutanoyl)dihydrolipoyllysine + Thiamin diphosphate (R07602, EC 1.2.4.4). Catalysed by 2-oxoisovalerate dehydrogenase E1 component subunit alpha: bckdha; 2-oxoisovalerate dehydrogenase E1 component subunit beta: bckdhb.
Step 3: [Dihydrolipoyllysine-residue (2-methylpropanoyl)transferase] S-(3-methylbutanoyl)dihydrolipoyllysine <=> 3-Methylbutanoyl-CoA + Enzyme N6-(dihydrolipoyl)lysine. 3-Methylbutanoyl-CoA + Enzyme N6-(dihydrolipoyl)lysine <=> CoA + [Dihydrolipoyllysine-residue (2-methylpropanoyl)transferase] S-(3-methylbutanoyl)dihydrolipoyllysine (R04097, EC 2.3.1.168). Catalysed by 2-oxoisovalerate dehydrogenase E2 component (dihydrolipoyl transacylase): dbt (120486723).
Step 4: Enzyme N6-(dihydrolipoyl)lysine <=> Enzyme N6-(lipoyl)lysine. Reaction R07618 (dld), as in step 6 of reaction sequence 5.
Step 5: From the product of step 3: 3-Methylbutanoyl-CoA <=> 3-Methylcrotonyl-CoA. 3-Methylbutanoyl-CoA + FAD <=> 3-Methylcrotonyl-CoA + FADH2 (R04095, EC 1.3.8.4, 1.3.8.7). Catalysed by acyl-CoA dehydrogenase: acadm; isovaleryl-CoA dehydrogenase: ivd (120477146).
Step 6: 3-Methylcrotonyl-CoA <=> 3-Methylglutaconyl-CoA. ATP + 3-Methylcrotonyl-CoA + HCO3- <=> ADP + Orthophosphate + 3-Methylglutaconyl-CoA (R04138, EC 6.4.1.4). Catalysed by 3-methylcrotonyl-CoA carboxylase alpha subunit: mccc1 (120491884); 3-methylcrotonyl-CoA carboxylase beta subunit: mccc2 (120461695), si:ch211-198n5.11 (120481908).
Step 7: 3-Methylglutaconyl-CoA <=> (S)-3-Hydroxy-3-methylglutaryl-CoA. (S)-3-Hydroxy-3-methylglutaryl-CoA <=> 3-Methylglutaconyl-CoA + H2O (R02085, EC 4.2.1.18). Catalysed by methylglutaconyl-CoA hydratase: auh (120483105).
Step 8: (S)-3-Hydroxy-3-methylglutaryl-CoA <=> Acetoacetate. (S)-3-Hydroxy-3-methylglutaryl-CoA <=> Acetyl-CoA + Acetoacetate (R01360, EC 4.1.3.4). Catalysed by hydroxymethylglutaryl-CoA lyase: hmgcl (120461155), hmgcll1 (120492190).

Reaction sequence 13:
Step 1: Oxaloacetate <=> Phosphoenolpyruvate. GTP + Oxaloacetate <=> GDP + Phosphoenolpyruvate + CO2 (R00431, EC 4.1.1.32). Catalysed by phosphoenolpyruvate carboxykinase (GTP): pck1 (120464821), pck2 (120475893). Alternatively: ITP + Oxaloacetate <=> IDP + Phosphoenolpyruvate + CO2 (R00726, EC 4.1.1.32). Catalysed by phosphoenolpyruvate carboxykinase (GTP): pck1, pck2.
Step 2: Phosphoenolpyruvate <=> 2-Phospho-D-glycerate. Reaction R00658 (eno1a, eno3, eno2, eno1b, eno4), as in step 9 of reaction sequence 7.
Step 3: 2-Phospho-D-glycerate <=> 3-Phospho-D-glycerate. Reaction R01518 (pgam1a, pgam1b, pgam2, bpgm), as in step 8 of reaction sequence 7.
Step 4: 3-Phospho-D-glycerate <=> 3-Phospho-D-glyceroyl phosphate. Reaction R01512 (pgk1), as in step 7 of reaction sequence 7.
Step 5: 3-Phospho-D-glyceroyl phosphate <=> D-Glyceraldehyde 3-phosphate. Reaction R01061 (gapdh, gapdhs, 120475130), as in step 6 of reaction sequence 7.
Step 6: D-Glyceraldehyde 3-phosphate <=> Glycerone phosphate. Reaction R01015 (tpi1b, tpi1a), as in step 5 of reaction sequence 7.
Step 7: Glycerone phosphate + D-Glyceraldehyde 3-phosphate <=> D-Fructose 1,6-bisphosphate. Reaction R01068 (120469013, aldoab, aldoca, aldob, aldoaa, aldocb), as in step 4 of reaction sequence 7.
Step 8: D-Fructose 1,6-bisphosphate <=> D-Fructose 6-phosphate. D-Fructose 1,6-bisphosphate + H2O <=> D-Fructose 6-phosphate + Orthophosphate (R00762, EC 3.1.3.11). Catalysed by fructose-1,6-bisphosphatase I: fbp2 (120461701), fbp1a (120461704), fbp1b (120461740).

Reaction sequence 14:
Step 1: (GlcNAc)3 (Man)5 (Asn)1 <=> (GlcNAc)3 (Man)3 (Asn)1. G00013 + 2 H2O <=> G00014 + 2 alpha-D-Mannose (R05984, EC 3.2.1.114). Catalysed by alpha-mannosidase II: man2a2 (120468300), man2a1 (120472040).
Step 2: (GlcNAc)3 (Man)3 (Asn)1 <=> (GlcNAc)4 (Man)3 (Asn)1. UDP-N-acetyl-D-glucosamine + G00014 <=> UDP + G00015 (R05985, EC 2.4.1.143). Catalysed by alpha-1,6-mannosyl-glycoprotein beta-1,2-N-acetylglucosaminyltransferase: si:ch73-91k6.2 (120491954), mgat2 (120491997).
Step 3: (GlcNAc)4 (Man)3 (Asn)1 <=> (GlcNAc)5 (Man)3 (Asn)1. UDP-N-acetyl-D-glucosamine + G00015 <=> UDP + G00019 (R05986, EC 2.4.1.144). Catalysed by beta-1,4-mannosyl-glycoprotein beta-1,4-N-acetylglucosaminyltransferase: mgat3a (120462297), mgat3b (120467959).
Step 4: From the product of step 2: (GlcNAc)4 (Man)3 (Asn)1 <=> (GlcNAc)5 (Man)3 (Asn)1. UDP-N-acetyl-D-glucosamine + G00015 <=> UDP + G00020 (R05987, EC 2.4.1.145). Catalysed by alpha-1,3-mannosylglycoprotein beta-1,4-N-acetylglucosaminyltransferase A/B: zgc:154054 (120461141), mgat4b (120464326), mgat4a (120487051).

Name of this pathway: Metabolic pathways - Pimephales promelas (fathead minnow)
KEGG pathway pprm01100
